Phenylalanine, tyrosine and tryptophan biosynthesis in Escherichia coli O7:K1 (strain IAI39 / ExPEC)
Subsystem of Path2Models BMID000000140412, a genome-scale metabolic model of Escherichia coli O7:K1 (strain IAI39 / ExPEC). It holds 34 reactions and 46 genes.
The model assigns no subsystems; reactions are grouped by the KEGG pathway of their KEGG reaction, so a group may be only a fragment of its pathway. Arrows are two-way because the pipeline did not curate directions.

- 2-oxoglutarate + L-tyrosine zwitterion <-> 3-(4-hydroxyphenyl)pyruvate + L-glutamate in the intracellular. L-tyrosine:2-oxoglutarate aminotransferase (EC 2.6.1.1, 2.6.1.5, 2.6.1.57, 2.6.1.9), encoded by ECIAI39_2219 or ECIAI39_0997 or ECIAI39_4474 or MetaCyc_GJ8I_4637_MONOMER.
- prephenate + NAD(+) <-> NADH(2-) + CO(2) + 3-(4-hydroxyphenyl)pyruvate in the intracellular. Prephenate:NAD+ oxidoreductase(decarboxylating) (EC 1.3.1.12, 1.3.1.43, 1.3.1.52), encoded by ECIAI39_2804 or MetaCyc_GJ8I_2900_MONOMER.
- CO(2) + 3-(4-hydroxyphenyl)pyruvate + NADPH <-> NADP(+) + prephenate in the intracellular. Prephenate:NADP+ oxidoreductase(decarboxylating) (EC 1.3.1.13, 1.3.1.43), encoded by ECIAI39_2804.
- H(+) + NADPH + 3-Dehydroshikimate <-> NADP(+) + shikimate in the intracellular. Shikimate:NADP+ 3-oxidoreductase (EC 1.1.1.25, 1.1.1.282), encoded by ECIAI39_1366 or ECIAI39_3775 or ECIAI39_4411 or MetaCyc_GJ8I_1423_MONOMER or MetaCyc_GJ8I_3922_MONOMER or MetaCyc_GJ8I_4573_MONOMER.
- H(+) + (-)-3-dehydroquinate + NADPH <-> (-)-quinate + NADP(+) in the intracellular. L-quinate:NADP+ 3-oxidoreductase (EC 1.1.1.282), encoded by ECIAI39_1366.
- H(+) + NADH(2-) + (-)-3-dehydroquinate <-> (-)-quinate + NAD(+) in the intracellular. L-quinate:NAD+ 3-oxidoreductase (EC 1.1.1.24, 1.1.1.282), encoded by ECIAI39_1366.
- H(+) + NADH(2-) + 3-Dehydroshikimate <-> shikimate + NAD(+) in the intracellular. shikimate:NAD+ 3-oxidoreductase (EC 1.1.1.-, 1.1.1.25, 1.1.1.282), encoded by ECIAI39_1366 or ECIAI39_3775 or ECIAI39_4411.
- H2O + NAD(+) + L-phenylalanine <-> H(+) + NADH(2-) + NH4(+) + keto-phenylpyruvate in the intracellular. L-phenylalanine:NAD+ oxidoreductase (deaminating) (EC 1.4.1.20, 1.4.1.9), encoded by ECIAI39_0997 or ECIAI39_2219 or ECIAI39_4474.
- H(+) + anthranilate + H2O + pyruvate <-> NH4(+) + chorismate(2-) in the intracellular. chorismate pyruvate-lyase (amino-accepting; anthranilate-forming) (EC 4.1.3.27), encoded by ECIAI39_1600 or ECIAI39_1601.
- chorismate(2-) + phosphate <-> 5-O-(1-carboxylatovinyl)-3-phosphonatoshikimate in the intracellular. 5-O-(1-Carboxyvinyl)-3-phosphoshikimate phosphate-lyase (chorismate-forming) (EC 4.2.3.5), encoded by ECIAI39_2478 or MetaCyc_GJ8I_2553_MONOMER.
- 3-phosphoshikimate + phosphoenolpyruvate <-> 5-O-(1-carboxylatovinyl)-3-phosphonatoshikimate + phosphate in the intracellular. Phosphoenolpyruvate:3-phosphoshikimate 5-O-(1-carboxyvinyl)-transferase (EC 2.5.1.19), encoded by ECIAI39_2240 or MetaCyc_GJ8I_2313_MONOMER.
- H(+) + anthranilate + pyruvate + L-glutamate <-> chorismate(2-) + L-glutamine zwitterion in the intracellular. Chorismate pyruvate-lyase (amino-accepting) (EC 4.1.3.27), encoded by ECIAI39_1600 or ECIAI39_1601 or MetaCyc_GJ8I_4623_MONOMER or MetaCyc_GJ8I_1665_MONOMER.
- chorismate(2-) <-> prephenate in the intracellular. Chorismate pyruvatemutase (EC 5.4.99.5), encoded by ECIAI39_2803 or ECIAI39_2804 or MetaCyc_GJ8I_2899_MONOMER or MetaCyc_GJ8I_2900_MONOMER.
- H(+) + prephenate <-> CO(2) + H2O + keto-phenylpyruvate in the intracellular. prephenate hydro-lyase (decarboxylating; phenylpyruvate-forming) (EC 1.3.1.12, 4.2.1.51, 4.2.1.91), encoded by ECIAI39_2803 or MetaCyc_GJ8I_2899_MONOMER.
- H(+) + 1-(2-carboxylatophenylamino)-1-deoxy-D-ribulose 5-phosphate(3-) <-> CO(2) + H2O + (1S,2R)-1-C-(indol-3-yl)glycerol 3-phosphate(2-) in the intracellular. 1-(2-Carboxyphenylamino)-1-deoxy-D-ribulose-5-phosphate carboxy-lyase(cyclizing) (EC 4.1.1.48), encoded by ECIAI39_1599 or MetaCyc_GJ8I_1663_MONOMER.
- H2O + D-glyceraldehyde 3-phosphate + L-tryptophan zwitterion <-> L-serine + (1S,2R)-1-C-(indol-3-yl)glycerol 3-phosphate(2-) in the intracellular. L-serine hydro-lyase [adding 1-C-(indol-3-yl)glycerol 3-phosphate; L-tryptophan and glyceraldehyde-3-phosphate-forming] (EC 4.2.1.20), encoded by ECIAI39_1597 or ECIAI39_1598 or MetaCyc_GJ8I_1661_MONOMER or MetaCyc_GJ8I_1662_MONOMER.
- indole + D-glyceraldehyde 3-phosphate <-> (1S,2R)-1-C-(indol-3-yl)glycerol 3-phosphate(2-) in the intracellular. (1S,2R)-1-C-(indol-3-yl)glycerol 3-phosphate D-glyceraldehyde-3-phosphate-lyase (EC 4.1.2.8, 4.2.1.20), encoded by ECIAI39_1597 or MetaCyc_GJ8I_1661_MONOMER or MetaCyc_GJ8I_1662_MONOMER.
- H2O + L-tryptophan zwitterion <-> indole + L-serine in the intracellular. L-serine hydro-lyase (adding indole; L-tryptophan-forming) (EC 4.2.1.122, 4.2.1.20), encoded by ECIAI39_1598 or ECIAI39_1597 or MetaCyc_GJ8I_1661_MONOMER or MetaCyc_GJ8I_1662_MONOMER.
- H(+) + L-arogenate(1-) <-> CO(2) + H2O + L-phenylalanine in the intracellular. L-arogenate hydro-lyase (decarboxylating; L-phenylalanine-forming) (EC 4.2.1.51, 4.2.1.91), encoded by ECIAI39_2803.
- 2-oxoglutarate + L-phenylalanine <-> keto-phenylpyruvate + L-glutamate in the intracellular. L-Phenylalanine:2-oxoglutarate aminotransferase (EC 2.6.1.1, 2.6.1.24, 2.6.1.42, 2.6.1.5, 2.6.1.57, 2.6.1.58, 2.6.1.60, 2.6.1.7, 2.6.1.9), encoded by ECIAI39_4474 or ECIAI39_0997 or ECIAI39_2219 or MetaCyc_GJ8I_2292_MONOMER or MetaCyc_GJ8I_4343_MONOMER or MetaCyc_GJ8I_4637_MONOMER.
- 2-oxoglutarate + L-arogenate(1-) <-> prephenate + L-glutamate in the intracellular. L-arogenate:2-oxoglutarate aminotransferase (EC 2.6.1.79), encoded by ECIAI39_4474.
- oxaloacetate + L-arogenate(1-) <-> L-aspartate(1-) + prephenate in the intracellular. L-arogenate:2-oxoglutarate aminotransferase (EC 2.6.1.57, 2.6.1.78), encoded by ECIAI39_4474.
- H2O + dioxygen + L-phenylalanine <-> NH4(+) + keto-phenylpyruvate + hydrogen peroxide in the intracellular. L-Phenylalanine:oxygen oxidoreductase (deaminating) (EC 1.4.3.2), encoded by ECIAI39_0997 or ECIAI39_2219 or ECIAI39_4474.
- H(+) + H2O + dioxygen + L-tyrosine zwitterion <-> H(+) + NH4(+) + 3-(4-hydroxyphenyl)pyruvate + hydrogen peroxide in the intracellular. L-Tyrosine:oxygen oxidoreductase (deaminating) (EC 1.4.3.2), encoded by ECIAI39_0997 or ECIAI39_2219 or ECIAI39_4474.
- pyruvate + L-tyrosine zwitterion <-> 3-(4-hydroxyphenyl)pyruvate + L-alanine zwitterion in the intracellular. L-tyrosine:pyruvate aminotransferase (EC 2.6.1.58), encoded by ECIAI39_0997 or ECIAI39_2219 or ECIAI39_4474.
- pyruvate + L-phenylalanine <-> keto-phenylpyruvate + L-alanine zwitterion in the intracellular. L-phenylalanine:pyruvate aminotransferase (EC 2.6.1.58), encoded by ECIAI39_0997 or ECIAI39_2219 or ECIAI39_4474.
- H(+) + 3-phosphoshikimate + ADP <-> ATP + shikimate in the intracellular. ATP:shikimate 3-phosphotransferase (EC 2.7.1.71), encoded by ECIAI39_0293 or ECIAI39_3868 or MetaCyc_GJ8I_303_MONOMER or MetaCyc_GJ8I_4016_MONOMER.
- 3-Dehydroshikimate + pyrroloquinoline quinol(3-) <-> pyrroloquinoline quinone + shikimate in the intracellular. Shikimate:pyrroloquinoline-quinone 3-oxidoreductase (EC 1.1.5.8, 1.1.99.25), encoded by ECIAI39_1366 or ECIAI39_3775 or ECIAI39_4411.
- H2O + D-erythrose 4-phosphate(2-) + phosphoenolpyruvate <-> 7-phospho-2-dehydro-3-deoxy-D-arabino-heptonate + phosphate in the intracellular. Phosphoenolpyruvate:D-erythrose-4-phosphate C-(1-carboxyvinyl)transferase (phosphate hydrolysing, 2-carboxy-2-oxoethyl-forming) (EC 2.5.1.54, 4.1.2.15), encoded by ECIAI39_0722 or ECIAI39_1349 or ECIAI39_2805 or MetaCyc_GJ8I_754_MONOMER or MetaCyc_GJ8I_1406_MONOMER or MetaCyc_GJ8I_2901_MONOMER.
- (-)-3-dehydroquinate + phosphate <-> 7-phospho-2-dehydro-3-deoxy-D-arabino-heptonate in the intracellular. 2-Dehydro-3-deoxy-D-arabino-heptonate 7-phosphate phosphate-lyase (cyclyzing) (EC 4.2.3.4, 4.6.1.3), encoded by ECIAI39_3867 or MetaCyc_GJ8I_4015_MONOMER.
- anthranilate + 5-phosphoribosyl diphosphate <-> diphosphate(3-) + N-(5-phosphonato-beta-D-ribosyl)anthranilate in the intracellular. N-(5-Phospho-D-ribosyl)anthranilate:pyrophosphate phosphoribosyl-transferase (EC 2.4.2.18), encoded by ECIAI39_1600 or MetaCyc_GJ8I_1664_MONOMER.
- N-(5-phosphonato-beta-D-ribosyl)anthranilate <-> 1-(2-carboxylatophenylamino)-1-deoxy-D-ribulose 5-phosphate(3-) in the intracellular. N-(5-Phospho-beta-D-ribosyl)anthranilate ketol-isomerase (EC 5.3.1.24), encoded by ECIAI39_1599 or MetaCyc_GJ8I_1663_MONOMER.
- H2O + 3-Dehydroshikimate <-> (-)-3-dehydroquinate in the intracellular. 3-Dehydroquinate hydro-lyase (EC 4.2.1.10), encoded by ECIAI39_1365 or MetaCyc_GJ8I_1422_MONOMER.
- methylglyoxal + D-fructofuranose 1,6-bisphosphate(4-) <-> 1-deoxy-D-threo-hexo-2,5-diulose 6-phosphate + D-glyceraldehyde 3-phosphate in the intracellular. 2-oxopropanal:D-fructose 1,6-bisphosphate glycerone-phosphotransferase (EC 2.2.1.11), encoded by MetaCyc_GJ8I_4117_MONOMER.